One subsystem of 1249652.3 (emmamglass/PATHGENN), a genome-scale metabolic model of Ehrlichia chaffeensis str. Jax: 12 reactions and 13 genes.
The model file names no subsystems; reactions are grouped by the subsystem or pathway that their identifiers have in BiGG, VMH, KEGG or MetaCyc, so a group may be only a fragment of its pathway.
Gene identifiers with a prefix, such as echj:ECHJAX_0794, appear to be sequence matches in KEGG and can belong to other species.

1. Complex_II, EC 1.3.5.1
   Succinate + Q ⇌ Fumarate + QH2  (cytosol)
   Genes: echj:ECHJAX_0794 or ech:ECH_0918 or ech:ECH_0917 or ech:ECH_0316

2. Fumarate Hydratase, EC 4.2.1.2
   L-Malate ⇌ H2O + Fumarate  (cytosol)
   Genes: ech:ECH_0376

3. Succinate Thiokinase, EC 6.2.1.5
   ATP + CoA + Succinate ⇌ ADP + Phosphate + Succinyl-CoA  (cytosol)
   Genes: ech:ECH_0980 or ech:ECH_0979

4. 2-oxoacid dehydrogenase family protein, EC 2.3.1.61
   Succinyl-CoA + Dihydrolipoamide-E ⇌ S-Succinyldihydrolipoamide-E + CoA  (cytosol)
   Genes: ech:ECH_1065

5. 2-oxoglutarate dehydrogenase E1 component, putative / oxoglutarate decarboxylase, putative / alpha-ketoglutaric dehydrogenase, putative, EC 1.2.4.2
   3-Carboxy-1-hydroxypropyl-ThPP + Enzyme N6-(lipoyl)lysine ⇌ TPP + S-Succinyldihydrolipoamide-E  (cytosol)
   Genes: ech:ECH_0832

6. 2-Oxoglutarate Dehydrogenase E1 Component, Putative / Oxoglutarate Decarboxylase, Putative / Alpha-Ketoglutaric Dehydrogenase, Putative, EC 1.2.4.2
   2-Oxoglutarate + TPP + H+ → 3-Carboxy-1-hydroxypropyl-ThPP + CO2  (cytosol)
   Genes: ech:ECH_0832

7. Malate Dehydrogenase (Nad), EC 1.1.1.299, 1.1.1.37
   NAD + L-Malate ⇌ NADH + Oxaloacetate + H+  (cytosol)
   Genes: ech:ECH_0641

8. Citrate Synthase, EC 2.3.3.1, 2.3.3.16, 2.3.3.3
   H2O + Acetyl-CoA + Oxaloacetate → Citrate + CoA + H+  (cytosol)
   Genes: ech:ECH_0124

9. Aconitate Hydratase, EC 4.2.1.3, 4.2.1.4
   Citrate ⇌ H2O + cis-Aconitate  (cytosol)
   Genes: ech:ECH_1031

10. Aconitate Hydratase, Cytoplasmic, Putative / Citrate Hydro-Lyase/Aconitase, Putative, EC 4.2.1.3
   cis-Aconitate + H2O ⇌ Isocitrate  (cytosol)
   Genes: ech:ECH_1031

11. Isocitrate:Nadp+ Oxidoreductase, EC 1.1.1.42
   NADP + Isocitrate ⇌ NADPH + H+ + Oxalosuccinate  (cytosol)
   Genes: ech:ECH_1114

12. IDH (ambiguous), EC 1.1.1.42, 4.1.1.-
   Oxalosuccinate + H+ → CO2 + 2-Oxoglutarate  (cytosol)
   Genes: ech:ECH_1114

Genes: echj:ECHJAX_0794, ech:ECH_0918, ech:ECH_0917, ech:ECH_0316, ech:ECH_0376, ech:ECH_0124, ech:ECH_0980, ech:ECH_0979, ech:ECH_1065, ech:ECH_0641, ech:ECH_1031, ech:ECH_1114, ech:ECH_0832

Subsystem: Citrate cycle (TCA cycle)